Organism: Bos taurus
Category: Metabolite Pathway / Metabolic
Propagated by homology from SMP0022085

Description
A triglyceride (TG, triacylglycerol, TAG, or triacylglyceride) is an ester derived from glycerol and three fatty acids. Triglycerides are the main constituents of body fat in humans and other animals, as well as vegetable fat. They are also present in the blood to enable the bidirectional transference of adipose fat and blood glucose from the liver, and are a major component of human skin oils. (Wikipedia) De novo biosynthesis of triglycerides is also known as the phosphatidic acid pathway, and it is mainly associated with the liver and adipose tissue. All membrane-localized enzymes are coloured dark green in the image. First, dihydroxyacetone phosphate (or glycerone phosphate) from glycolysis is used by the cytosolic enzyme glycerol-3-phosphate dehydrogenase [NAD(+)] to synthesize sn-glycerol 3-phosphate. Second, the mitochondrial outer membrane enzyme glycerol-3-phosphate acyltransferase esterifies an acyl-group to the sn-1 position of sn-glycerol 3-phosphate to form 1-acyl-sn-glycerol 3-phosphate (lysophosphatidic acid or LPA). The next three steps are localized to the endoplasmic reticulum membrane. The enzyme 1-acyl-sn-glycerol-3-phosphate acyltransferase converts LPA into phosphatidic acid (1,2-diacyl-sn-glycerol 3-phosphate) by esterifying an acyl-group to the sn-2 position of the glycerol backbone. Next, magnesium-dependent phosphatidate phosphatase catalyzes the conversion of phosphatidic acid into diacylglycerol. Last, the enzyme diacylglycerol O-acyltransferase synthesizes triacylglycerol from diacylglycerol and a fatty acyl-CoA.

Reactions among these elements
1. Dihydroxyacetone phosphate + NADH => Glycerol 3-phosphate + NAD; catalysed by Glycerol-3-phosphate dehydrogenase [NAD(+)], cytoplasmic (GPD1)
2. cis-Vaccenoyl-CoA + Glycerol 3-phosphate => Coenzyme A + LysoPA(18:1(11Z)/0:0); catalysed by Glycerol-3-phosphate acyltransferase (GNPAT), glycerol-3-phosphate acyltransferase
3. LysoPA(18:1(11Z)/0:0) + Eicosapentaenoyl-CoA => Coenzyme A + PA(18:1(11Z)/20:5(5Z,8Z,11Z,14Z,17Z)); catalysed by 1-Acyl-sn-glycerol-3-phosphate acyltransferase (AGPAT1)
4. PA(18:1(11Z)/20:5(5Z,8Z,11Z,14Z,17Z)) + Water => DG(18:1(11Z)/20:5(5Z,8Z,11Z,14Z,17Z)/0:0) + Phosphate; catalysed by Phosphatidate phosphatase
5. DG(18:1(11Z)/20:5(5Z,8Z,11Z,14Z,17Z)/0:0) + Gondoyl-CoA => TG(18:1(11Z)/20:5(5Z,8Z,11Z,14Z,17Z)/20:1(11Z)) + Coenzyme A; catalysed by Diacylglycerol O-acyltransferase

Proteins
Glycerol-3-phosphate dehydrogenase [NAD(+)], cytoplasmic (GPD1, Q5EA88)

Metabolites
cis-Vaccenoyl-CoA; Coenzyme A; DG(18:1(11Z)/20:5(5Z,8Z,11Z,14Z,17Z)/0:0); Dihydroxyacetone phosphate; Eicosapentaenoyl-CoA; Glycerol 3-phosphate; Gondoyl-CoA; Hydrogen Ion; LysoPA(18:1(11Z)/0:0); NAD; NADH; PA(18:1(11Z)/20:5(5Z,8Z,11Z,14Z,17Z)); Phosphate; TG(18:1(11Z)/20:5(5Z,8Z,11Z,14Z,17Z)/20:1(11Z)); Water

References
PMID 16305752, PMID 16276094, PMID 11860120, PMID 19393038, PMID 11827942, PMID 12077321

Pathway: De Novo Triacylglycerol Biosynthesis TG(18:1(11Z)/20:5(5Z,8Z,11Z,14Z,17Z)/20:1(11Z)) (SMP0154939)